Methane metabolism - Wolbachia endosymbiont of Drosophila simulans wNo
KEGG pathway wed00680
Organism: Wolbachia endosymbiont of Drosophila simulans wNo (Prokaryotes > Bacteria > Alphaproteobacteria > Wolbachia)
The steps and any description are KEGG's general ones. This genome's genes are matched to them by orthology.
Class: Metabolism > Energy metabolism

Reactions:
- Glycine => L-Serine. 5,10-Methylenetetrahydrofolate + Glycine + H2O <=> Tetrahydrofolate + L-Serine (R00945, EC 2.1.2.1). Catalysed by glycine hydroxymethyltransferase: glyA (wNo_04940).
- 2-Phospho-D-glycerate <=> Phosphoenolpyruvate. 2-Phospho-D-glycerate <=> Phosphoenolpyruvate + H2O (R00658, EC 4.2.1.11). Catalysed by enolase 1/2/3: eno (wNo_09560).
- Oxaloacetate => (S)-Malate. (S)-Malate + NAD+ <=> Oxaloacetate + NADH + H+ (R00342, EC 1.1.1.37). Catalysed by malate dehydrogenase: mdh (wNo_07420).
- (2R)-3-Sulfolactate => 3-Sulfopyruvate. (2R)-3-Sulfolactate + NAD+ <=> 3-Sulfopyruvate + NADH + H+ (R07136, EC 1.1.1.37). Catalysed by malate dehydrogenase: mdh.
- Glycerone phosphate <=> D-Fructose 1,6-bisphosphate. D-Fructose 1,6-bisphosphate <=> Glycerone phosphate + D-Glyceraldehyde 3-phosphate (R01068, EC 4.1.2.13). Catalysed by fructose-bisphosphate aldolase, class I: fba (wNo_06390).
- D-Fructose 1,6-bisphosphate => D-Fructose 6-phosphate. D-Fructose 1,6-bisphosphate + H2O <=> D-Fructose 6-phosphate + Orthophosphate (R00762, EC 3.1.3.11). Catalysed by fructose-1,6-bisphosphatase II: glpX (wNo_00500).
- L-Serine => 5,10-Methylenetetrahydromethanopterin. L-Serine + 5,6,7,8-Tetrahydromethanopterin <=> 5,10-Methylenetetrahydromethanopterin + Glycine + H2O (R09099, EC 2.1.2.1). Catalysed by glycine hydroxymethyltransferase: glyA.
- 2-Phospho-D-glycerate <=> 3-Phospho-D-glycerate (R01518, EC 5.4.2.12). Catalysed by 2,3-bisphosphoglycerate-independent phosphoglycerate mutase: pgm (wNo_02400).
